irreversible_cochliobolus_maize_leaf_community (niazchebuet/mazie_CH): Reactions with no subsystem (part 73 of 174)
Organism: an organism or community that the file does not name
3767 reactions and 3447 genes.

1555. (rev) (MR00810[c]_REV)
   Cis-Delta7-3-Oxo-Cerotoyl-Acps + CO2 + Holo-Acp-Synthases -> Malonyl-[Acyl-Carrier Protein] + Cis-Delta5-Lignoceroyl-Acps  (cytosol)
   Genes: GRMZM2G003190 or GRMZM2G012863 or GRMZM2G003190 or GRMZM2G168956 or GRMZM2G003190 or fae2 or GRMZM2G003190 or GRMZM2G111677 or GRMZM2G003190 or GRMZM5G854500 or GRMZM2G003190 or GRMZM2G151476 or GRMZM2G003190 or GRMZM2G152105 or GRMZM2G003190 or GRMZM2G104626 or GRMZM2G003190 or AC233893.1_FGP003 or GRMZM2G003190 or GRMZM2G036411 or GRMZM2G003190 or GRMZM2G060481 or GRMZM2G003190 or GRMZM2G393897 or GRMZM2G003190 or GRMZM2G108894 or GRMZM2G003190 or GRMZM2G072205 or GRMZM2G003190 or GRMZM2G135498 or GRMZM2G003190 or GRMZM2G168304 or GRMZM2G003190 or GRMZM2G160417 or GRMZM2G003190 or GRMZM2G156620 or GRMZM2G003190 or GRMZM2G477683 or GRMZM2G003190 or GRMZM2G007757 or GRMZM2G003190 or GRMZM2G569948 or GRMZM2G003190 or GRMZM5G894016 or GRMZM2G003190 or GRMZM2G003501 or GRMZM2G003190 or GRMZM2G062718 or GRMZM2G003190 or GRMZM2G409312 or GRMZM2G003190 or GRMZM2G022563 or GRMZM2G003190 or GRMZM2G124335 or GRMZM2G003190 or GRMZM2G445602 or GRMZM2G003190 or GRMZM2G164974 or GRMZM2G003190 or GRMZM2G149636 or GRMZM2G003190 or GRMZM2G003138 or GRMZM2G003190 or GRMZM2G063024 or GRMZM2G003190 or GRMZM2G380650 or GRMZM2G003190 or GRMZM2G167438 or GRMZM2G012863 or GRMZM2G168956 or GRMZM2G012863 or fae2 or GRMZM2G012863 or GRMZM2G111677 or GRMZM2G012863 or GRMZM5G854500 or GRMZM2G012863 or GRMZM2G151476 or GRMZM2G012863 or GRMZM2G152105 or GRMZM2G012863 or GRMZM2G104626 or GRMZM2G012863 or AC233893.1_FGP003 or GRMZM2G012863 or GRMZM2G036411 or GRMZM2G012863 or GRMZM2G060481 or GRMZM2G012863 or GRMZM2G393897 or GRMZM2G012863 or GRMZM2G108894 or GRMZM2G012863 or GRMZM2G072205 or GRMZM2G012863 or GRMZM2G135498 or GRMZM2G012863 or GRMZM2G168304 or GRMZM2G012863 or GRMZM2G160417 or GRMZM2G012863 or GRMZM2G156620 or GRMZM2G012863 or GRMZM2G477683 or GRMZM2G012863 or GRMZM2G007757 or GRMZM2G012863 or GRMZM2G569948 or GRMZM2G012863 or GRMZM5G894016 or GRMZM2G012863 or GRMZM2G003501 or GRMZM2G012863 or GRMZM2G062718 or GRMZM2G012863 or GRMZM2G409312 or GRMZM2G012863 or GRMZM2G022563 or GRMZM2G012863 or GRMZM2G124335 or GRMZM2G012863 or GRMZM2G445602 or GRMZM2G012863 or GRMZM2G164974 or GRMZM2G012863 or GRMZM2G149636 or GRMZM2G012863 or GRMZM2G003138 or GRMZM2G012863 or GRMZM2G063024 or GRMZM2G012863 or GRMZM2G380650 or GRMZM2G012863 or GRMZM2G167438 or GRMZM2G168956 or fae2 or GRMZM2G168956 or GRMZM2G111677 or GRMZM2G168956 or GRMZM5G854500 or GRMZM2G168956 or GRMZM2G151476 or GRMZM2G168956 or GRMZM2G152105 or GRMZM2G168956 or GRMZM2G104626 or GRMZM2G168956 or AC233893.1_FGP003 or GRMZM2G168956 or GRMZM2G036411 or GRMZM2G168956 or GRMZM2G060481 or GRMZM2G168956 or GRMZM2G393897 or GRMZM2G168956 or GRMZM2G108894 or GRMZM2G168956 or GRMZM2G072205 or GRMZM2G168956 or GRMZM2G135498 or GRMZM2G168956 or GRMZM2G168304 or GRMZM2G168956 or GRMZM2G160417 or GRMZM2G168956 or GRMZM2G156620 or GRMZM2G168956 or GRMZM2G477683 or GRMZM2G168956 or GRMZM2G007757 or GRMZM2G168956 or GRMZM2G569948 or GRMZM2G168956 or GRMZM5G894016 or GRMZM2G168956 or GRMZM2G003501 or GRMZM2G168956 or GRMZM2G062718 or GRMZM2G168956 or GRMZM2G409312 or GRMZM2G168956 or GRMZM2G022563 or GRMZM2G168956 or GRMZM2G124335 or GRMZM2G168956 or GRMZM2G445602 or GRMZM2G168956 or GRMZM2G164974 or GRMZM2G168956 or GRMZM2G149636 or GRMZM2G168956 or GRMZM2G003138 or GRMZM2G168956 or GRMZM2G063024 or GRMZM2G168956 or GRMZM2G380650 or GRMZM2G168956 or GRMZM2G167438 or fae2 or GRMZM2G111677 or fae2 or GRMZM5G854500 or fae2 or GRMZM2G151476 or fae2 or GRMZM2G152105 or fae2 or GRMZM2G104626 or fae2 or AC233893.1_FGP003 or fae2 or GRMZM2G036411 or fae2 or GRMZM2G060481 or fae2 or GRMZM2G393897 or fae2 or GRMZM2G108894 or fae2 or GRMZM2G072205 or fae2 or GRMZM2G135498 or fae2 or GRMZM2G168304 or fae2 or GRMZM2G160417 or fae2 or GRMZM2G156620 or fae2 or GRMZM2G477683 or fae2 or GRMZM2G007757 or fae2 or GRMZM2G569948 or fae2 or GRMZM5G894016 or fae2 or GRMZM2G003501 or fae2 or GRMZM2G062718 or fae2 or GRMZM2G409312 or fae2 or GRMZM2G022563 or fae2 or GRMZM2G124335 or fae2 or GRMZM2G445602 or fae2 or GRMZM2G164974 or fae2 or GRMZM2G149636 or fae2 or GRMZM2G003138 or fae2 or GRMZM2G063024 or fae2 or GRMZM2G380650 or fae2 or GRMZM2G167438 or GRMZM2G111677 or GRMZM5G854500 or GRMZM2G111677 or GRMZM2G151476 or GRMZM2G111677 or GRMZM2G152105 or GRMZM2G111677 or GRMZM2G104626 or GRMZM2G111677 or AC233893.1_FGP003 or GRMZM2G111677 or GRMZM2G036411 or GRMZM2G111677 or GRMZM2G060481 or GRMZM2G111677 or GRMZM2G393897 or GRMZM2G111677 or GRMZM2G108894 or GRMZM2G111677 or GRMZM2G072205 or GRMZM2G111677 or GRMZM2G135498 or GRMZM2G111677 or GRMZM2G168304 or GRMZM2G111677 or GRMZM2G160417 or GRMZM2G111677 or GRMZM2G156620 or GRMZM2G111677 or GRMZM2G477683 or GRMZM2G111677 or GRMZM2G007757 or GRMZM2G111677 or GRMZM2G569948 or GRMZM2G111677 or GRMZM5G894016 or GRMZM2G111677 or GRMZM2G003501 or GRMZM2G111677 or GRMZM2G062718 or GRMZM2G111677 or GRMZM2G409312 or GRMZM2G111677 or GRMZM2G022563 or GRMZM2G111677 or GRMZM2G124335 or GRMZM2G111677 or GRMZM2G445602 or GRMZM2G111677 or GRMZM2G164974 or GRMZM2G111677 or GRMZM2G149636 or GRMZM2G111677 or GRMZM2G003138 or GRMZM2G111677 or GRMZM2G063024 or GRMZM2G111677 or GRMZM2G380650 or GRMZM2G111677 or GRMZM2G167438 or GRMZM5G854500 or GRMZM2G151476 or GRMZM5G854500 or GRMZM2G152105 or GRMZM5G854500 or GRMZM2G104626 or GRMZM5G854500 or AC233893.1_FGP003 or GRMZM5G854500 or GRMZM2G036411 or GRMZM5G854500 or GRMZM2G060481 or GRMZM5G854500 or GRMZM2G393897 or GRMZM5G854500 or GRMZM2G108894 or GRMZM5G854500 or GRMZM2G072205 or GRMZM5G854500 or GRMZM2G135498 or GRMZM5G854500 or GRMZM2G168304 or GRMZM5G854500 or GRMZM2G160417 or GRMZM5G854500 or GRMZM2G156620 or GRMZM5G854500 or GRMZM2G477683 or GRMZM5G854500 or GRMZM2G007757 or GRMZM5G854500 or GRMZM2G569948 or GRMZM5G854500 or GRMZM5G894016 or GRMZM5G854500 or GRMZM2G003501 or GRMZM5G854500 or GRMZM2G062718 or GRMZM5G854500 or GRMZM2G409312 or GRMZM5G854500 or GRMZM2G022563 or GRMZM5G854500 or GRMZM2G124335 or GRMZM5G854500 or GRMZM2G445602 or GRMZM5G854500 or GRMZM2G164974 or GRMZM5G854500 or GRMZM2G149636 or GRMZM5G854500 or GRMZM2G003138 or GRMZM5G854500 or GRMZM2G063024 or GRMZM5G854500 or GRMZM2G380650 or GRMZM5G854500 or GRMZM2G167438 or GRMZM2G151476 or GRMZM2G152105 or GRMZM2G151476 or GRMZM2G104626 or GRMZM2G151476 or AC233893.1_FGP003 or GRMZM2G151476 or GRMZM2G036411 or GRMZM2G151476 or GRMZM2G060481 or GRMZM2G151476 or GRMZM2G393897 or GRMZM2G151476 or GRMZM2G108894 or GRMZM2G151476 or GRMZM2G072205 or GRMZM2G151476 or GRMZM2G135498 or GRMZM2G151476 or GRMZM2G168304 or GRMZM2G151476 or GRMZM2G160417 or GRMZM2G151476 or GRMZM2G156620 or GRMZM2G151476 or GRMZM2G477683 or GRMZM2G151476 or GRMZM2G007757 or GRMZM2G151476 or GRMZM2G569948 or GRMZM2G151476 or GRMZM5G894016 or GRMZM2G151476 or GRMZM2G003501 or GRMZM2G151476 or GRMZM2G062718 or GRMZM2G151476 or GRMZM2G409312 or GRMZM2G151476 or GRMZM2G022563 or GRMZM2G151476 or GRMZM2G124335 or GRMZM2G151476 or GRMZM2G445602 or GRMZM2G151476 or GRMZM2G164974 or GRMZM2G151476 or GRMZM2G149636 or GRMZM2G151476 or GRMZM2G003138 or GRMZM2G151476 or GRMZM2G063024 or GRMZM2G151476 or GRMZM2G380650 or GRMZM2G151476 or GRMZM2G167438 or GRMZM2G152105 or GRMZM2G104626 or GRMZM2G152105 or AC233893.1_FGP003 or GRMZM2G152105 or GRMZM2G036411 or GRMZM2G152105 or GRMZM2G060481 or GRMZM2G152105 or GRMZM2G393897 or GRMZM2G152105 or GRMZM2G108894 or GRMZM2G152105 or GRMZM2G072205 or GRMZM2G152105 or GRMZM2G135498 or GRMZM2G152105 or GRMZM2G168304 or GRMZM2G152105 or GRMZM2G160417 or GRMZM2G152105 or GRMZM2G156620 or GRMZM2G152105 or GRMZM2G477683 or GRMZM2G152105 or GRMZM2G007757 or GRMZM2G152105 or GRMZM2G569948 or GRMZM2G152105 or GRMZM5G894016 or GRMZM2G152105 or GRMZM2G003501 or GRMZM2G152105 or GRMZM2G062718 or GRMZM2G152105 or GRMZM2G409312 or GRMZM2G152105 or GRMZM2G022563 or GRMZM2G152105 or GRMZM2G124335 or GRMZM2G152105 or GRMZM2G445602 or GRMZM2G152105 or GRMZM2G164974 or GRMZM2G152105 or GRMZM2G149636 or GRMZM2G152105 or GRMZM2G003138 or GRMZM2G152105 or GRMZM2G063024 or GRMZM2G152105 or GRMZM2G380650 or GRMZM2G152105 or GRMZM2G167438 or GRMZM2G104626 or AC233893.1_FGP003 or GRMZM2G104626 or GRMZM2G036411 or GRMZM2G104626 or GRMZM2G060481 or GRMZM2G104626 or GRMZM2G393897 or GRMZM2G104626 or GRMZM2G108894 or GRMZM2G104626 or GRMZM2G072205 or GRMZM2G104626 or GRMZM2G135498 or GRMZM2G104626 or GRMZM2G168304 or GRMZM2G104626 or GRMZM2G160417 or GRMZM2G104626 or GRMZM2G156620 or GRMZM2G104626 or GRMZM2G477683 or GRMZM2G104626 or GRMZM2G007757 or GRMZM2G104626 or GRMZM2G569948 or GRMZM2G104626 or GRMZM5G894016 or GRMZM2G104626 or GRMZM2G003501 or GRMZM2G104626 or GRMZM2G062718 or GRMZM2G104626 or GRMZM2G409312 or GRMZM2G104626 or GRMZM2G022563 or GRMZM2G104626 or GRMZM2G124335 or GRMZM2G104626 or GRMZM2G445602 or GRMZM2G104626 or GRMZM2G164974 or GRMZM2G104626 or GRMZM2G149636 or GRMZM2G104626 or GRMZM2G003138 or GRMZM2G104626 or GRMZM2G063024 or GRMZM2G104626 or GRMZM2G380650 or GRMZM2G104626 or GRMZM2G167438 or AC233893.1_FGP003 or GRMZM2G036411 or AC233893.1_FGP003 or GRMZM2G060481 or AC233893.1_FGP003 or GRMZM2G393897 or AC233893.1_FGP003 or GRMZM2G108894 or AC233893.1_FGP003 or GRMZM2G072205 or AC233893.1_FGP003 or GRMZM2G135498 or AC233893.1_FGP003 or GRMZM2G168304 or AC233893.1_FGP003 or GRMZM2G160417 or AC233893.1_FGP003 or GRMZM2G156620 or AC233893.1_FGP003 or GRMZM2G477683 or AC233893.1_FGP003 or GRMZM2G007757 or AC233893.1_FGP003 or GRMZM2G569948 or AC233893.1_FGP003 or GRMZM5G894016 or AC233893.1_FGP003 or GRMZM2G003501 or AC233893.1_FGP003 or GRMZM2G062718 or AC233893.1_FGP003 or GRMZM2G409312 or AC233893.1_FGP003 or GRMZM2G022563 or AC233893.1_FGP003 or GRMZM2G124335 or AC233893.1_FGP003 or GRMZM2G445602 or AC233893.1_FGP003 or GRMZM2G164974 or AC233893.1_FGP003 or GRMZM2G149636 or AC233893.1_FGP003 or GRMZM2G003138 or AC233893.1_FGP003 or GRMZM2G063024 or AC233893.1_FGP003 or GRMZM2G380650 or AC233893.1_FGP003 or GRMZM2G167438 or GRMZM2G036411 or GRMZM2G060481 or GRMZM2G036411 or GRMZM2G393897 or GRMZM2G036411 or GRMZM2G108894 or GRMZM2G036411 or GRMZM2G072205 or GRMZM2G036411 or GRMZM2G135498 or GRMZM2G036411 or GRMZM2G168304 or GRMZM2G036411 or GRMZM2G160417 or GRMZM2G036411 or GRMZM2G156620 or GRMZM2G036411 or GRMZM2G477683 or GRMZM2G036411 or GRMZM2G007757 or GRMZM2G036411 or GRMZM2G569948 or GRMZM2G036411 or GRMZM5G894016 or GRMZM2G036411 or GRMZM2G003501 or GRMZM2G036411 or GRMZM2G062718 or GRMZM2G036411 or GRMZM2G409312 or GRMZM2G036411 or GRMZM2G022563 or GRMZM2G036411 or GRMZM2G124335 or GRMZM2G036411 or GRMZM2G445602 or GRMZM2G036411 or GRMZM2G164974 or GRMZM2G036411 or GRMZM2G149636 or GRMZM2G036411 or GRMZM2G003138 or GRMZM2G036411 or GRMZM2G063024 or GRMZM2G036411 or GRMZM2G380650 or GRMZM2G036411 or GRMZM2G167438 or GRMZM2G060481 or GRMZM2G393897 or GRMZM2G060481 or GRMZM2G108894 or GRMZM2G060481 or GRMZM2G072205 or GRMZM2G060481 or GRMZM2G135498 or GRMZM2G060481 or GRMZM2G168304 or GRMZM2G060481 or GRMZM2G160417 or GRMZM2G060481 or GRMZM2G156620 or GRMZM2G060481 or GRMZM2G477683 or GRMZM2G060481 or GRMZM2G007757 or GRMZM2G060481 or GRMZM2G569948 or GRMZM2G060481 or GRMZM5G894016 or GRMZM2G060481 or GRMZM2G003501 or GRMZM2G060481 or GRMZM2G062718 or GRMZM2G060481 or GRMZM2G409312 or GRMZM2G060481 or GRMZM2G022563 or GRMZM2G060481 or GRMZM2G124335 or GRMZM2G060481 or GRMZM2G445602 or GRMZM2G060481 or GRMZM2G164974 or GRMZM2G060481 or GRMZM2G149636 or GRMZM2G060481 or GRMZM2G003138 or GRMZM2G060481 or GRMZM2G063024 or GRMZM2G060481 or GRMZM2G380650 or GRMZM2G060481 or GRMZM2G167438 or GRMZM2G393897 or GRMZM2G108894 or GRMZM2G393897 or GRMZM2G072205 or GRMZM2G393897 or GRMZM2G135498 or GRMZM2G393897 or GRMZM2G168304 or GRMZM2G393897 or GRMZM2G160417 or GRMZM2G393897 or GRMZM2G156620 or GRMZM2G393897 or GRMZM2G477683 or GRMZM2G393897 or GRMZM2G007757 or GRMZM2G393897 or GRMZM2G569948 or GRMZM2G393897 or GRMZM5G894016 or GRMZM2G393897 or GRMZM2G003501 or GRMZM2G393897 or GRMZM2G062718 or GRMZM2G393897 or GRMZM2G409312 or GRMZM2G393897 or GRMZM2G022563 or GRMZM2G393897 or GRMZM2G124335 or GRMZM2G393897 or GRMZM2G445602 or GRMZM2G393897 or GRMZM2G164974 or GRMZM2G393897 or GRMZM2G149636 or GRMZM2G393897 or GRMZM2G003138 or GRMZM2G393897 or GRMZM2G063024 or GRMZM2G393897 or GRMZM2G380650 or GRMZM2G393897 or GRMZM2G167438 or GRMZM2G108894 or GRMZM2G072205 or GRMZM2G108894 or GRMZM2G135498 or GRMZM2G108894 or GRMZM2G168304 or GRMZM2G108894 or GRMZM2G160417 or GRMZM2G108894 or GRMZM2G156620 or GRMZM2G108894 or GRMZM2G477683 or GRMZM2G108894 or GRMZM2G007757 or GRMZM2G108894 or GRMZM2G569948 or GRMZM2G108894 or GRMZM5G894016 or GRMZM2G108894 or GRMZM2G003501 or GRMZM2G108894 or GRMZM2G062718 or GRMZM2G108894 or GRMZM2G409312 or GRMZM2G108894 or GRMZM2G022563 or GRMZM2G108894 or GRMZM2G124335 or GRMZM2G108894 or GRMZM2G445602 or GRMZM2G108894 or GRMZM2G164974 or GRMZM2G108894 or GRMZM2G149636 or GRMZM2G108894 or GRMZM2G003138 or GRMZM2G108894 or GRMZM2G063024 or GRMZM2G108894 or GRMZM2G380650 or GRMZM2G108894 or GRMZM2G167438 or GRMZM2G072205 or GRMZM2G135498 or GRMZM2G072205 or GRMZM2G168304 or GRMZM2G072205 or GRMZM2G160417 or GRMZM2G072205 or GRMZM2G156620 or GRMZM2G072205 or GRMZM2G477683 or GRMZM2G072205 or GRMZM2G007757 or GRMZM2G072205 or GRMZM2G569948 or GRMZM2G072205 or GRMZM5G894016 or GRMZM2G072205 or GRMZM2G003501 or GRMZM2G072205 or GRMZM2G062718 or GRMZM2G072205 or GRMZM2G409312 or GRMZM2G072205 or GRMZM2G022563 or GRMZM2G072205 or GRMZM2G124335 or GRMZM2G072205 or GRMZM2G445602 or GRMZM2G072205 or GRMZM2G164974 or GRMZM2G072205 or GRMZM2G149636 or GRMZM2G072205 or GRMZM2G003138 or GRMZM2G072205 or GRMZM2G063024 or GRMZM2G072205 or GRMZM2G380650 or GRMZM2G072205 or GRMZM2G167438 or GRMZM2G135498 or GRMZM2G168304 or GRMZM2G135498 or GRMZM2G160417 or GRMZM2G135498 or GRMZM2G156620 or GRMZM2G135498 or GRMZM2G477683 or GRMZM2G135498 or GRMZM2G007757 or GRMZM2G135498 or GRMZM2G569948 or GRMZM2G135498 or GRMZM5G894016 or GRMZM2G135498 or GRMZM2G003501 or GRMZM2G135498 or GRMZM2G062718 or GRMZM2G135498 or GRMZM2G409312 or GRMZM2G135498 or GRMZM2G022563 or GRMZM2G135498 or GRMZM2G124335 or GRMZM2G135498 or GRMZM2G445602 or GRMZM2G135498 or GRMZM2G164974 or GRMZM2G135498 or GRMZM2G149636 or GRMZM2G135498 or GRMZM2G003138 or GRMZM2G135498 or GRMZM2G063024 or GRMZM2G135498 or GRMZM2G380650 or GRMZM2G135498 or GRMZM2G167438 or GRMZM2G168304 or GRMZM2G160417 or GRMZM2G168304 or GRMZM2G156620 or GRMZM2G168304 or GRMZM2G477683 or GRMZM2G168304 or GRMZM2G007757 or GRMZM2G168304 or GRMZM2G569948 or GRMZM2G168304 or GRMZM5G894016 or GRMZM2G168304 or GRMZM2G003501 or GRMZM2G168304 or GRMZM2G062718 or GRMZM2G168304 or GRMZM2G409312 or GRMZM2G168304 or GRMZM2G022563 or GRMZM2G168304 or GRMZM2G124335 or GRMZM2G168304 or GRMZM2G445602 or GRMZM2G168304 or GRMZM2G164974 or GRMZM2G168304 or GRMZM2G149636 or GRMZM2G168304 or GRMZM2G003138 or GRMZM2G168304 or GRMZM2G063024 or GRMZM2G168304 or GRMZM2G380650 or GRMZM2G168304 or GRMZM2G167438 or GRMZM2G160417 or GRMZM2G156620 or GRMZM2G160417 or GRMZM2G477683 or GRMZM2G160417 or GRMZM2G007757 or GRMZM2G160417 or GRMZM2G569948 or GRMZM2G160417 or GRMZM5G894016 or GRMZM2G160417 or GRMZM2G003501 or GRMZM2G160417 or GRMZM2G062718 or GRMZM2G160417 or GRMZM2G409312 or GRMZM2G160417 or GRMZM2G022563 or GRMZM2G160417 or GRMZM2G124335 or GRMZM2G160417 or GRMZM2G445602 or GRMZM2G160417 or GRMZM2G164974 or GRMZM2G160417 or GRMZM2G149636 or GRMZM2G160417 or GRMZM2G003138 or GRMZM2G160417 or GRMZM2G063024 or GRMZM2G160417 or GRMZM2G380650 or GRMZM2G160417 or GRMZM2G167438 or GRMZM2G156620 or GRMZM2G477683 or GRMZM2G156620 or GRMZM2G007757 or GRMZM2G156620 or GRMZM2G569948 or GRMZM2G156620 or GRMZM5G894016 or GRMZM2G156620 or GRMZM2G003501 or GRMZM2G156620 or GRMZM2G062718 or GRMZM2G156620 or GRMZM2G409312 or GRMZM2G156620 or GRMZM2G022563 or GRMZM2G156620 or GRMZM2G124335 or GRMZM2G156620 or GRMZM2G445602 or GRMZM2G156620 or GRMZM2G164974 or GRMZM2G156620 or GRMZM2G149636 or GRMZM2G156620 or GRMZM2G003138 or GRMZM2G156620 or GRMZM2G063024 or GRMZM2G156620 or GRMZM2G380650 or GRMZM2G156620 or GRMZM2G167438 or GRMZM2G477683 or GRMZM2G007757 or GRMZM2G477683 or GRMZM2G569948 or GRMZM2G477683 or GRMZM5G894016 or GRMZM2G477683 or GRMZM2G003501 or GRMZM2G477683 or GRMZM2G062718 or GRMZM2G477683 or GRMZM2G409312 or GRMZM2G477683 or GRMZM2G022563 or GRMZM2G477683 or GRMZM2G124335 or GRMZM2G477683 or GRMZM2G445602 or GRMZM2G477683 or GRMZM2G164974 or GRMZM2G477683 or GRMZM2G149636 or GRMZM2G477683 or GRMZM2G003138 or GRMZM2G477683 or GRMZM2G063024 or GRMZM2G477683 or GRMZM2G380650 or GRMZM2G477683 or GRMZM2G167438 or GRMZM2G007757 or GRMZM2G569948 or GRMZM2G007757 or GRMZM5G894016 or GRMZM2G007757 or GRMZM2G003501 or GRMZM2G007757 or GRMZM2G062718 or GRMZM2G007757 or GRMZM2G409312 or GRMZM2G007757 or GRMZM2G022563 or GRMZM2G007757 or GRMZM2G124335 or GRMZM2G007757 or GRMZM2G445602 or GRMZM2G007757 or GRMZM2G164974 or GRMZM2G007757 or GRMZM2G149636 or GRMZM2G007757 or GRMZM2G003138 or GRMZM2G007757 or GRMZM2G063024 or GRMZM2G007757 or GRMZM2G380650 or GRMZM2G007757 or GRMZM2G167438 or GRMZM2G569948 or GRMZM5G894016 or GRMZM2G569948 or GRMZM2G003501 or GRMZM2G569948 or GRMZM2G062718 or GRMZM2G569948 or GRMZM2G409312 or GRMZM2G569948 or GRMZM2G022563 or GRMZM2G569948 or GRMZM2G124335 or GRMZM2G569948 or GRMZM2G445602 or GRMZM2G569948 or GRMZM2G164974 or GRMZM2G569948 or GRMZM2G149636 or GRMZM2G569948 or GRMZM2G003138 or GRMZM2G569948 or GRMZM2G063024 or GRMZM2G569948 or GRMZM2G380650 or GRMZM2G569948 or GRMZM2G167438 or GRMZM5G894016 or GRMZM2G003501 or GRMZM5G894016 or GRMZM2G062718 or GRMZM5G894016 or GRMZM2G409312 or GRMZM5G894016 or GRMZM2G022563 or GRMZM5G894016 or GRMZM2G124335 or GRMZM5G894016 or GRMZM2G445602 or GRMZM5G894016 or GRMZM2G164974 or GRMZM5G894016 or GRMZM2G149636 or GRMZM5G894016 or GRMZM2G003138 or GRMZM5G894016 or GRMZM2G063024 or GRMZM5G894016 or GRMZM2G380650 or GRMZM5G894016 or GRMZM2G167438 or GRMZM2G003501 or GRMZM2G062718 or GRMZM2G003501 or GRMZM2G409312 or GRMZM2G003501 or GRMZM2G022563 or GRMZM2G003501 or GRMZM2G124335 or GRMZM2G003501 or GRMZM2G445602 or GRMZM2G003501 or GRMZM2G164974 or GRMZM2G003501 or GRMZM2G149636 or GRMZM2G003501 or GRMZM2G003138 or GRMZM2G003501 or GRMZM2G063024 or GRMZM2G003501 or GRMZM2G380650 or GRMZM2G003501 or GRMZM2G167438 or GRMZM2G062718 or GRMZM2G409312 or GRMZM2G062718 or GRMZM2G022563 or GRMZM2G062718 or GRMZM2G124335 or GRMZM2G062718 or GRMZM2G445602 or GRMZM2G062718 or GRMZM2G164974 or GRMZM2G062718 or GRMZM2G149636 or GRMZM2G062718 or GRMZM2G003138 or GRMZM2G062718 or GRMZM2G063024 or GRMZM2G062718 or GRMZM2G380650 or GRMZM2G062718 or GRMZM2G167438 or GRMZM2G409312 or GRMZM2G022563 or GRMZM2G409312 or GRMZM2G124335 or GRMZM2G409312 or GRMZM2G445602 or GRMZM2G409312 or GRMZM2G164974 or GRMZM2G409312 or GRMZM2G149636 or GRMZM2G409312 or GRMZM2G003138 or GRMZM2G409312 or GRMZM2G063024 or GRMZM2G409312 or GRMZM2G380650 or GRMZM2G409312 or GRMZM2G167438 or GRMZM2G022563 or GRMZM2G124335 or GRMZM2G022563 or GRMZM2G445602 or GRMZM2G022563 or GRMZM2G164974 or GRMZM2G022563 or GRMZM2G149636 or GRMZM2G022563 or GRMZM2G003138 or GRMZM2G022563 or GRMZM2G063024 or GRMZM2G022563 or GRMZM2G380650 or GRMZM2G022563 or GRMZM2G167438 or GRMZM2G124335 or GRMZM2G445602 or GRMZM2G124335 or GRMZM2G164974 or GRMZM2G124335 or GRMZM2G149636 or GRMZM2G124335 or GRMZM2G003138 or GRMZM2G124335 or GRMZM2G063024 or GRMZM2G124335 or GRMZM2G380650 or GRMZM2G124335 or GRMZM2G167438 or GRMZM2G445602 or GRMZM2G164974 or GRMZM2G445602 or GRMZM2G149636 or GRMZM2G445602 or GRMZM2G003138 or GRMZM2G445602 or GRMZM2G063024 or GRMZM2G445602 or GRMZM2G380650 or GRMZM2G445602 or GRMZM2G167438 or GRMZM2G164974 or GRMZM2G149636 or GRMZM2G164974 or GRMZM2G003138 or GRMZM2G164974 or GRMZM2G063024 or GRMZM2G164974 or GRMZM2G380650 or GRMZM2G164974 or GRMZM2G167438 or GRMZM2G149636 or GRMZM2G003138 or GRMZM2G149636 or GRMZM2G063024 or GRMZM2G149636 or GRMZM2G380650 or GRMZM2G149636 or GRMZM2G167438 or GRMZM2G003138 or GRMZM2G063024 or GRMZM2G003138 or GRMZM2G380650 or GRMZM2G003138 or GRMZM2G167438 or GRMZM2G063024 or GRMZM2G380650 or GRMZM2G063024 or GRMZM2G167438 or GRMZM2G380650 or GRMZM2G167438